# Cardiolipin Biosynthesis CL(18:2(9Z,12Z)/18:3(6Z,9Z,12Z)/18:3(9Z,12Z,15Z)/20:0) (SMP0081946, PW082962)

Organism: Arabidopsis thaliana
Category: Metabolite Pathway / Metabolic

## Reactions
1. NADH + Dihydroxyacetone phosphate + Hydrogen Ion => NAD + Glycerol 3-phosphate; catalyst: Glycerol-3-phosphate dehydrogenase [NAD(+)], chloroplastic (DHAPRD)
2. Linoleoyl-CoA + Glycerol 3-phosphate => Coenzyme A + LPA(18:2(9Z,12Z)/0:0); catalyst: glycerol-3-phosphate acyltransferase 1 (GPAT1)
3. LPA(18:2(9Z,12Z)/0:0) + gamma-Linolenoyl-CoA => Coenzyme A + PA(18:2(9Z,12Z)/18:3(6Z,9Z,12Z)); catalyst: 1-acyl-sn-glycerol-3-phosphate acyltransferase 3 (LPAT3)
4. Transport: PA(18:2(9Z,12Z)/18:3(6Z,9Z,12Z)) [Mitochondrial Outer Membrane] => PA(18:2(9Z,12Z)/18:3(6Z,9Z,12Z)) [Mitochondrial Inner Membrane]
5. PA(18:2(9Z,12Z)/18:3(6Z,9Z,12Z)) + Cytidine triphosphate => CDP-DG(18:2(9Z,12Z)/18:3(6Z,9Z,12Z)) + Pyrophosphate; catalyst: Phosphatidate cytidylyltransferase 1 (CDS1); EC 2.7.7.41
6. CDP-DG(18:2(9Z,12Z)/18:3(6Z,9Z,12Z)) + Glycerol 3-phosphate => Cytidine monophosphate + PGP(18:2(9Z,12Z)/18:3(6Z,9Z,12Z)); catalyst: CDP-diacylglycerol--glycerol-3-phosphate 3-phosphatidyltransferase 1, chloroplastic (PGP1); EC 2.7.8.5
7. Water + PGP(18:2(9Z,12Z)/18:3(6Z,9Z,12Z)) => Phosphate + PG(18:2(9Z,12Z)/18:3(6Z,9Z,12Z)); catalyst: Putative dual specificity protein phosphatase DSP8 (AT2G35680)
8. CDP-DG(18:3(9Z,12Z,15Z)/20:0) + PG(18:2(9Z,12Z)/18:3(6Z,9Z,12Z)) => Cytidine monophosphate + CL(18:2(9Z,12Z)/18:3(6Z,9Z,12Z)/18:3(9Z,12Z,15Z)/20:0); catalyst: Cardiolipin synthase (CMP-forming), mitochondrial (CLS)

## Linked pathways
Glycolysis via Dihydroxyacetone phosphate

## Proteins
Cardiolipin synthase (CMP-forming), mitochondrial (CLS, Q93YW7); Phosphatidate cytidylyltransferase 1 (CDS1, O04928); 1-acyl-sn-glycerol-3-phosphate acyltransferase 3 (LPAT3, Q9SYC8); Putative dual specificity protein phosphatase DSP8 (AT2G35680, Q9ZQP1); glycerol-3-phosphate acyltransferase 1 (GPAT1, Q9SHJ5); CDP-diacylglycerol--glycerol-3-phosphate 3-phosphatidyltransferase 1, chloroplastic (PGP1, O80952); Glycerol-3-phosphate dehydrogenase [NAD(+)] 1, chloroplastic (DHAPRD, Q9SCX9)

## Metabolites
CDP-DG(18:2(9Z,12Z)/18:3(6Z,9Z,12Z)); CDP-DG(18:3(9Z,12Z,15Z)/20:0); CL(18:2(9Z,12Z)/18:3(6Z,9Z,12Z)/18:3(9Z,12Z,15Z)/20:0); Coenzyme A; Cytidine monophosphate; Cytidine triphosphate; Dihydroxyacetone phosphate; Glycerol 3-phosphate; Hydrogen Ion; LPA(18:2(9Z,12Z)/0:0); Linoleoyl-CoA; NAD; NADH; PA(18:2(9Z,12Z)/18:3(6Z,9Z,12Z)); PG(18:2(9Z,12Z)/18:3(6Z,9Z,12Z)); PGP(18:2(9Z,12Z)/18:3(6Z,9Z,12Z)); Phosphate; Pyrophosphate; Water; gamma-Linolenoyl-CoA

## Summary
Cardiolipin (CL) is an important component of the inner mitochondrial membrane, and it is essential for the optimal function of numerous enzymes that are involved in mitochondrial energy metabolism (Wikipedia). Cardiolipin biosynthesis occurs mainly in the mitochondria. All membrane-localized enzymes are coloured dark green in the image. First, dihydroxyacetone phosphate (or glycerone phosphate) from glycolysis is used by the chloroplastic enzyme glycerol-3-phosphate dehydrogenase [NAD(+)] to synthesize sn-glycerol 3-phosphate. Second, the mitochondrial enzyme glycerol-3-phosphate acyltransferase esterifies an acyl-group to the sn-1 position of sn-glycerol 3-phosphate to form 1-acyl-sn-glycerol 3-phosphate (lysophosphatidic acid or LPA). Third, the enzyme 1-acyl-sn-glycerol-3-phosphate acyltransferase converts LPA into phosphatidic acid (PA or 1,2-diacyl-sn-glycerol 3-phosphate) by esterifying an acyl-group to the sn-2 position of the glycerol backbone. PA is then transferred to the inner mitochondrial membrane to continue cardiolipin synthesis. Fourth, magnesium-dependent phosphatidate cytidylyltransferase catalyzes the conversion of PA into CDP-diacylglycerol. Fifth, CDP-diacylglycerol--glycerol-3-phosphate 3-phosphatidyltransferase synthesizes phosphatidylglycerophosphate (PGP). Sixth, phosphatidylglycerophosphatase and protein-tyrosine phosphatase dephosphorylates PGP to form phosphatidylglycerol (PG). Last, cardiolipin synthase catalyzes the synthesis of cardiolipin by transferring a phosphatidyl group from a second CDP-diacylglycerol to PG. It requires a divalent metal cation cofactor.

## References
PMID 22409430, PMID 22303259, PMID 9628582, PMID 27862469, PMID 14593172, PMID 12897259, PMID 11130712, PMID 14993207, PMID 9085581, PMID 12068104, PMID 10617197